One subsystem of Path2Models BMID000000141694, a genome-scale metabolic model of Methanoplanus petrolearius (strain DSM 11571 / OCM 486 / SEBR 4847): 17 reactions and 21 genes.
The model assigns no subsystems; reactions are grouped by the KEGG pathway of their KEGG reaction, so a group may be only a fragment of its pathway. Arrows are two-way because the pipeline did not curate directions.

- beta-D-fructofuranose 6-phosphate(2-) ⇌ alpha-D-glucose 6-phosphate(2-) in the intracellular. alpha-D-Glucose 6-phosphate ketol-isomerase (EC 5.3.1.9), encoded by MPET_RS13095 or MetaCyc_GHOF_2651_MONOMER. KEGG R02740.
- alpha-D-glucose 6-phosphate(2-) ⇌ alpha-D-glucose 1-phosphate(2-) in the intracellular. alpha-D-Glucose 1-phosphate 1,6-phosphomutase (EC 5.4.2.10, 5.4.2.2, 5.4.2.5, 5.4.2.6, 5.4.2.8), encoded by glmM or MetaCyc_GHOF_1908_MONOMER. KEGG R00959.
- H(+) + diphosphate(3-) + CDP-D-glucose(2-) ⇌ H(+) + CTP(3-) + alpha-D-glucose 1-phosphate(2-) in the intracellular. CTP:alpha-D-glucose-1-phosphate cytidylyltransferase (EC 2.7.7.33), encoded by rfbF or MetaCyc_GHOF_1399_MONOMER. KEGG R00956.
- beta-D-fructofuranose 6-phosphate(2-) ⇌ D-mannopyranose 6-phosphate(2-) in the intracellular. D-mannose-6-phosphate aldose-ketose-isomerase (EC 5.3.1.8), encoded by MPET_RS04280 or MetaCyc_GHOF_859_MONOMER. KEGG R00772, R01819.
- alpha-D-mannose 1-phosphate(2-) ⇌ D-mannopyranose 6-phosphate(2-) in the intracellular. D-mannose 6-phosphate 1,6-phosphomutase (EC 5.4.2.8), encoded by glmM or MetaCyc_GHOF_1908_MONOMER. KEGG R01818.
- H(+) + GDP-4-dehydro-6-deoxy-alpha-D-mannose(2-) + NADPH ⇌ GDP-beta-L-fucose(2-) + NADP(+) in the intracellular. GDP-L-fucose:NADP+ 4-oxidoreductase (3,5-epimerizing) (EC 1.1.1.271), encoded by MPET_RS06970 or MPET_RS07030. KEGG R05692.
- H(+) + CDP-4-dehydro-6-deoxy-D-glucose(2-) + NADPH ⇌ CDP-4-dehydro-3,6-dideoxy-D-glucose(2-) + H2O + NADP(+) in the intracellular. CDP-4-dehydro-3,6-dideoxy-D-glucose:NADP+ 3-oxydoreductase (EC 1.17.1.1), encoded by rfbH. KEGG R03392.
- H(+) + NADH(2-) + CDP-4-dehydro-6-deoxy-D-glucose(2-) ⇌ CDP-4-dehydro-3,6-dideoxy-D-glucose(2-) + H2O + NAD(+) in the intracellular. CDP-4-dehydro-3,6-dideoxy-D-glucose:NAD+ 3-oxydoreductase (EC 1.17.1.1), encoded by rfbH. KEGG R03391.
- H2O + UDP-D-glucose(2-) + 2 NAD(+) ⇌ 3 H(+) + 2 NADH(2-) + UDP-alpha-D-glucuronate(3-) in the intracellular. UDP-glucose:NAD+ 6-oxidoreductase (EC 1.1.1.22), encoded by MPET_RS05215 or MetaCyc_GHOF_1042_MONOMER. KEGG R00286.
- H2O + GDP-4-dehydro-6-deoxy-alpha-D-mannose(2-) ⇌ GDP-alpha-D-mannose in the intracellular. GDP-mannose 4,6-hydro-lyase (GDP-4-dehydro-6-deoxy-D-mannose-forming) (EC 4.2.1.47), encoded by gmd or MetaCyc_GHOF_1437_MONOMER. KEGG R00888.
- H(+) + GTP + alpha-D-mannose 1-phosphate(2-) ⇌ diphosphate(3-) + GDP-alpha-D-mannose in the intracellular. GTP:alpha-D-mannose-1-phosphate guanylyltransferase (EC 2.7.7.13), encoded by MPET_RS04280 or MPET_RS09245 or MetaCyc_GHOF_859_MONOMER. KEGG R00885.
- H(+) + GDP-alpha-D-mannose + phosphate ⇌ H(+) + GDP(2-) + alpha-D-mannose 1-phosphate(2-) in the intracellular. GDP:D-mannose-1-phosphate guanylyltransferase (EC 2.7.7.22), encoded by MPET_RS04280 or MPET_RS09245. KEGG R00883.
- UDP-D-glucose(2-) ⇌ UDP-alpha-D-galactose in the intracellular. UDP-glucose 4-epimerase (EC 5.1.3.2), encoded by MPET_RS00350. KEGG R00291.
- N,N'-diacetylchitobiose + H2O ⇌ 2 N-acetyl-D-glucosamine in the intracellular. chitobiose N-acetylglucosaminohydrolase (EC 3.2.1.52), encoded by MPET_RS07780. KEGG R00022, R06141.
- H2O + chitin ⇌ N-acetyl-D-glucosamine + chitin in the intracellular. D-Mannitol:NAD+ 2-oxidoreductase (EC 3.2.1.14), encoded by MPET_RS14685. KEGG R01206, R06081.
- H2O + chitin ⇌ N-acetyl-D-glucosaminide + chitin in the intracellular. [1,4-(N-Acetyl-beta-D-glucosaminyl)]n glycanohydrolase (EC 3.2.1.14), encoded by MPET_RS14685. KEGG R02334, R06082.
- CDP-4-dehydro-6-deoxy-D-glucose(2-) + H2O ⇌ CDP-D-glucose(2-) in the intracellular. CDPglucose 4,6-hydro-lyase (EC 4.2.1.45), encoded by rfbG or MetaCyc_GHOF_1400_MONOMER. KEGG R02426.

Subsystem: Amino sugar and nucleotide sugar metabolism